# Nucleotide metabolism - Ectopseudomonas toyotomiensis
KEGG pathway pty01232
Organism: Ectopseudomonas toyotomiensis (Prokaryotes > Bacteria > other Gammaproteobacteria > Ectopseudomonas)
The steps and any description are KEGG's general ones. This genome's genes are matched to them by orthology.
Class: Pathway map

[Deoxyribonucleotide biosynthesis, ADP/GDP/CDP/UDP => dATP/dGTP/dCTP/dUTP (module M00053, complete in this genome)]
(1) ADP => dADP. dADP + Thioredoxin disulfide + H2O <=> Thioredoxin + ADP (R02017, EC 1.17.4.1). Catalysed by ribonucleoside-diphosphate reductase alpha chain: JWV26_02780; ribonucleoside-diphosphate reductase beta chain: JWV26_02785.
(2) dADP <=> dATP. ATP + dADP <=> ADP + dATP (R01137, EC 2.7.4.6). Catalysed by nucleoside-diphosphate kinase: ndk (JWV26_04310).
(3) New starting compound: GDP => dGDP. dGDP + Thioredoxin disulfide + H2O <=> GDP + Thioredoxin (R02019, EC 1.17.4.1). Catalysed by ribonucleoside-diphosphate reductase alpha chain: JWV26_02780; ribonucleoside-diphosphate reductase beta chain: JWV26_02785.
(4) dGDP <=> dGTP. ATP + dGDP <=> ADP + dGTP (R01857, EC 2.7.4.6). Catalysed by nucleoside-diphosphate kinase: ndk.
(5) New starting compound: CDP => dCDP. dCDP + Thioredoxin disulfide + H2O <=> Thioredoxin + CDP (R02024, EC 1.17.4.1). Catalysed by ribonucleoside-diphosphate reductase alpha chain: JWV26_02780; ribonucleoside-diphosphate reductase beta chain: JWV26_02785.
(6) dCDP <=> dCTP. ATP + dCDP <=> ADP + dCTP (R02326, EC 2.7.4.6). Catalysed by nucleoside-diphosphate kinase: ndk.
(7) New starting compound: UDP <=> dUDP. dUDP + Thioredoxin disulfide + H2O <=> Thioredoxin + UDP (R02018, EC 1.17.4.1). Catalysed by ribonucleoside-diphosphate reductase alpha chain: JWV26_02780; ribonucleoside-diphosphate reductase beta chain: JWV26_02785.
(8) dUDP <=> dUTP. ATP + dUDP <=> ADP + dUTP (R02331, EC 2.7.4.6). Catalysed by nucleoside-diphosphate kinase: ndk.

[Pyrimidine deoxyribonucleotide biosynthesis, UDP => dTTP (module M00938, complete in this genome)]
(1) UDP <=> dUDP. Reaction R02018 (JWV26_02780, JWV26_02785), as in step 7 of module M00053.
(2) dUDP <=> dUTP. Reaction R02331 (ndk), as in step 8 of module M00053.
(3) dUTP => dUMP. dUTP + H2O <=> dUMP + Diphosphate (R02100, EC 3.6.1.23). Catalysed by dUTP diphosphatase: dut (JWV26_08890).
(4) dUMP => dTMP. dUMP + 5,10-Methylenetetrahydrofolate <=> Dihydrofolate + dTMP (R02101, EC 2.1.1.45). Catalysed by thymidylate synthase: JWV26_08065.
(5) dTMP => dTDP. ATP + dTMP <=> ADP + dTDP (R02094, EC 2.7.4.9). Catalysed by dTMP kinase: JWV26_18825.
(6) dTDP <=> dTTP. ATP + dTDP <=> ADP + dTTP (R02093, EC 2.7.4.6). Catalysed by nucleoside-diphosphate kinase: ndk.

[Guanine ribonucleotide biosynthesis, IMP => GDP,GTP (module M00050, complete in this genome)]
(1) IMP => Xanthosine 5'-phosphate. IMP + NAD+ + H2O <=> Xanthosine 5'-phosphate + NADH + H+ (R01130, EC 1.1.1.205). Catalysed by IMP dehydrogenase: guaB (JWV26_04205).
(2) Xanthosine 5'-phosphate => GMP. ATP + Xanthosine 5'-phosphate + Ammonia <=> AMP + Diphosphate + GMP (R01230, EC 6.3.5.2). Catalysed by GMP synthase (glutamine-hydrolysing): guaA (JWV26_04200), JWV26_23525. Alternatively: ATP + Xanthosine 5'-phosphate + L-Glutamine + H2O <=> AMP + Diphosphate + GMP + L-Glutamate (R01231, EC 6.3.5.2). Catalysed by GMP synthase (glutamine-hydrolysing): guaA, JWV26_23525.
(3) GMP <=> GDP. ATP + GMP <=> ADP + GDP (R00332, EC 2.7.4.8). Catalysed by guanylate kinase: gmk (JWV26_08940).
(4) GDP <=> GTP. ATP + GDP <=> ADP + GTP (R00330, EC 2.7.4.6). Catalysed by nucleoside-diphosphate kinase: ndk.

[Pyrimidine ribonucleotide biosynthesis, UMP => UDP/UTP,CDP/CTP (module M00052, complete in this genome)]
(1) UMP <=> UDP. ATP + UMP <=> ADP + UDP (R00158, EC 2.7.4.22). Catalysed by uridylate kinase: pyrH (JWV26_02200).
(2) UDP <=> UTP. ATP + UDP <=> ADP + UTP (R00156, EC 2.7.4.6). Catalysed by nucleoside-diphosphate kinase: ndk.
(3) UTP => CTP. ATP + UTP + Ammonia <=> ADP + Orthophosphate + CTP (R00571, EC 6.3.4.2). Catalysed by CTP synthase: JWV26_02120. Alternatively: ATP + UTP + L-Glutamine + H2O <=> ADP + Orthophosphate + CTP + L-Glutamate (R00573, EC 6.3.4.2). Catalysed by CTP synthase: JWV26_02120.
(4) CTP <=> CDP. ATP + CDP <=> ADP + CTP (R00570, EC 2.7.4.6). Catalysed by nucleoside-diphosphate kinase: ndk.

[Adenine ribonucleotide degradation, AMP => Urate (module M00958, complete in this genome)]
(1) AMP => IMP. Reaction R00181. No gene is listed for this step.
(2) IMP => Inosine. IMP + H2O <=> Inosine + Orthophosphate (R01126, EC 3.1.3.5, 3.1.3.-). Catalysed by 5'-nucleotidase: JWV26_22780; 5'/3'-nucleotidase: surE (JWV26_02065); 5'-nucleotidase / UDP-sugar diphosphatase: JWV26_16000; GMP/IMP 5'-nucleotidase: yrfG (JWV26_12690).
(3) From the substrate of step 1: AMP => Adenosine. AMP + H2O <=> Adenosine + Orthophosphate (R00183, EC 3.1.3.5). Catalysed by 5'-nucleotidase: JWV26_22780; 5'/3'-nucleotidase: surE; 5'-nucleotidase / UDP-sugar diphosphatase: JWV26_16000.
(4) Adenosine => Inosine. Adenosine + H2O <=> Inosine + Ammonia (R01560, EC 3.5.4.4). Catalysed by purine-nucleoside/S-methyl-5'-thioadenosine phosphorylase / adenosine deaminase: pgeF (JWV26_15850).
(5) Inosine <=> Hypoxanthine. Inosine + Orthophosphate <=> Hypoxanthine + alpha-D-Ribose 1-phosphate (R01863, EC 2.4.2.1). Catalysed by purine-nucleoside/S-methyl-5'-thioadenosine phosphorylase / adenosine deaminase: pgeF; purine/pyrimidine-nucleoside phosphorylase: JWV26_23095.
(6) Hypoxanthine => Xanthine. Hypoxanthine + NAD+ + H2O <=> Xanthine + NADH + H+ (R01768, EC 1.17.1.4). Catalysed by xanthine dehydrogenase small subunit: xdhA (JWV26_00675); xanthine dehydrogenase large subunit: xdhB (JWV26_00680).
(7) Xanthine => Urate. Xanthine + NAD+ + H2O <=> Urate + NADH + H+ (R02103, EC 1.17.1.4). Catalysed by xanthine dehydrogenase small subunit: xdhA; xanthine dehydrogenase large subunit: xdhB.

[Adenine ribonucleotide biosynthesis, IMP => ADP,ATP (module M00049, complete in this genome)]
(1) IMP => N6-(1,2-Dicarboxyethyl)-AMP. GTP + IMP + L-Aspartate <=> GDP + Orthophosphate + N6-(1,2-Dicarboxyethyl)-AMP (R01135, EC 6.3.4.4). Catalysed by adenylosuccinate synthase: JWV26_14030.
(2) N6-(1,2-Dicarboxyethyl)-AMP => AMP. N6-(1,2-Dicarboxyethyl)-AMP <=> Fumarate + AMP (R01083, EC 4.3.2.2). Catalysed by adenylosuccinate lyase: purB (JWV26_21600).
(3) AMP <=> ADP. ATP + AMP <=> 2 ADP (R00127, EC 2.7.4.3). Catalysed by adenylate kinase: adk (JWV26_03900).
(4) ADP <=> ATP. ATP + NDP <=> ADP + Nucleoside triphosphate (R00331, EC 2.7.4.6). Catalysed by nucleoside-diphosphate kinase: ndk.

[Guanine ribonucleotide degradation, GMP => Urate (module M00959, complete in this genome)]
(1) GMP => Guanosine. GMP + H2O <=> Guanosine + Orthophosphate (R01227, EC 3.1.3.5, 3.1.3.-). Catalysed by 5'-nucleotidase: JWV26_22780; 5'/3'-nucleotidase: surE; 5'-nucleotidase / UDP-sugar diphosphatase: JWV26_16000; GMP/IMP 5'-nucleotidase: yrfG.
(2) Guanosine <=> Guanine. Guanosine + Orthophosphate <=> Guanine + alpha-D-Ribose 1-phosphate (R02147, EC 2.4.2.1). Catalysed by purine-nucleoside/S-methyl-5'-thioadenosine phosphorylase / adenosine deaminase: pgeF; purine/pyrimidine-nucleoside phosphorylase: JWV26_23095.
(3) Guanine => Xanthine. Guanine + H2O <=> Xanthine + Ammonia (R01676, EC 3.5.4.3). Catalysed by guanine deaminase: guaD (JWV26_00690).
(4) Xanthine => Urate. Reaction R02103 (xdhA, xdhB), as in step 7 of module M00958.

[Further reactions]
* AMP => Adenine. AMP + H2O <=> Adenine + D-Ribose 5-phosphate (R00182, EC 3.2.2.4). Catalysed by AMP nucleosidase: amn (JWV26_05860); pyrimidine/purine-5'-nucleotide nucleosidase: JWV26_12820.
* Adenine <=> AMP. AMP + Diphosphate <=> Adenine + 5-Phospho-alpha-D-ribose 1-diphosphate (R00190, EC 2.4.2.7). Catalysed by adenine phosphoribosyltransferase: JWV26_20935.
* Adenine => Hypoxanthine. Adenine + H2O <=> Hypoxanthine + Ammonia (R01244, EC 3.5.4.2). Catalysed by adenine deaminase: JWV26_05580.
* Hypoxanthine => IMP. IMP + Diphosphate <=> Hypoxanthine + 5-Phospho-alpha-D-ribose 1-diphosphate (R01132, EC 2.4.2.8). Catalysed by hypoxanthine phosphoribosyltransferase: JWV26_15735.
* dGTP => Deoxyguanosine. dGTP + H2O <=> Deoxyguanosine + Triphosphate (R01856, EC 3.1.5.1). Catalysed by dGTPase: JWV26_01965.
* dGMP => Deoxyguanosine. dGMP + H2O <=> Deoxyguanosine + Orthophosphate (R01968, EC 3.1.3.5). Catalysed by 5'-nucleotidase: JWV26_22780; 5'/3'-nucleotidase: surE; 5'-nucleotidase / UDP-sugar diphosphatase: JWV26_16000.
* Guanine => GMP. GMP + Diphosphate <=> Guanine + 5-Phospho-alpha-D-ribose 1-diphosphate (R01229, EC 2.4.2.22, 2.4.2.8). Catalysed by hypoxanthine phosphoribosyltransferase: JWV26_15735; xanthine phosphoribosyltransferase: JWV26_11925.
* dGMP <=> dGDP. ATP + dGMP <=> ADP + dGDP (R02090, EC 2.7.4.8). Catalysed by guanylate kinase: gmk.
* CMP => Cytosine. CMP + H2O <=> Cytosine + D-Ribose 5-phosphate (R00510, EC 3.2.2.10). Catalysed by pyrimidine/purine-5'-nucleotide nucleosidase: JWV26_12820.
* Cytosine => Uracil. Cytosine + H2O <=> Uracil + Ammonia (R00974, EC 3.5.4.1). Catalysed by cytosine/creatinine deaminase: codA (JWV26_18115).
* Uracil => UMP. UMP + Diphosphate <=> Uracil + 5-Phospho-alpha-D-ribose 1-diphosphate (R00966, EC 2.4.2.9). Catalysed by uracil phosphoribosyltransferase: upp (JWV26_15730); pyrimidine operon attenuation protein / uracil phosphoribosyltransferase: pyrR (JWV26_12720).
* UMP => Uridine. UMP + H2O <=> Uridine + Orthophosphate (R00963, EC 3.1.3.5). Catalysed by 5'-nucleotidase: JWV26_22780; 5'/3'-nucleotidase: surE; 5'-nucleotidase / UDP-sugar diphosphatase: JWV26_16000.
* UMP => Uracil. UMP + H2O <=> Uracil + D-Ribose 5-phosphate (R12955, EC 3.2.2.10). Catalysed by pyrimidine/purine-5'-nucleotide nucleosidase: JWV26_12820.
* Uridine <=> Uracil. Uridine + Orthophosphate <=> Uracil + alpha-D-Ribose 1-phosphate (R01876, EC 2.4.2.2). Catalysed by purine/pyrimidine-nucleoside phosphorylase: JWV26_23095.
* CMP => Cytidine. CMP + H2O <=> Cytidine + Orthophosphate (R00511, EC 3.1.3.5). Catalysed by 5'-nucleotidase: JWV26_22780; 5'/3'-nucleotidase: surE; 5'-nucleotidase / UDP-sugar diphosphatase: JWV26_16000.
* CMP <=> CDP. ATP + CMP <=> ADP + CDP (R00512, EC 2.7.4.25). Catalysed by CMP/dCMP kinase: cmk (JWV26_20170).
* Cytidine <=> Cytosine. Cytidine + Orthophosphate <=> Cytosine + alpha-D-Ribose 1-phosphate (R02296, EC 2.4.2.2). Catalysed by purine/pyrimidine-nucleoside phosphorylase: JWV26_23095.
* dUMP => dUDP. ATP + dUMP <=> ADP + dUDP (R02098, EC 2.7.4.9). Catalysed by dTMP kinase: JWV26_18825.
* dUMP => Deoxyuridine. dUMP + H2O <=> Deoxyuridine + Orthophosphate (R02102, EC 3.1.3.5). Catalysed by 5'-nucleotidase: JWV26_22780; 5'/3'-nucleotidase: surE; 5'-nucleotidase / UDP-sugar diphosphatase: JWV26_16000.
* dCMP => Deoxycytidine. dCMP + H2O <=> Deoxycytidine + Orthophosphate (R01664, EC 3.1.3.5). Catalysed by 5'-nucleotidase: JWV26_22780; 5'/3'-nucleotidase: surE; 5'-nucleotidase / UDP-sugar diphosphatase: JWV26_16000.
* dCMP <=> dCDP. ATP + dCMP <=> ADP + dCDP (R01665, EC 2.7.4.25). Catalysed by CMP/dCMP kinase: cmk.
* dCTP => dUTP. dCTP + H2O <=> dUTP + Ammonia (R02325, EC 3.5.4.13). Catalysed by dCTP deaminase: JWV26_17670.
* dTMP => Thymidine. dTMP + H2O <=> Thymidine + Orthophosphate (R01569, EC 3.1.3.5). Catalysed by 5'-nucleotidase: JWV26_22780; 5'/3'-nucleotidase: surE; 5'-nucleotidase / UDP-sugar diphosphatase: JWV26_16000.
* dTMP => Thymine. dTMP + H2O <=> Thymine + 2-Deoxy-D-ribose 1-phosphate (R12956, EC 3.2.2.10). Catalysed by pyrimidine/purine-5'-nucleotide nucleosidase: JWV26_12820.
* Thymidine <=> Thymine. Thymidine + Orthophosphate <=> Thymine + 2-Deoxy-D-ribose 1-phosphate (R01570, EC 2.4.2.2). Catalysed by purine/pyrimidine-nucleoside phosphorylase: JWV26_23095.
* dTTP => dTMP. dTTP + H2O <=> dTMP + Diphosphate (R11323, EC 3.6.1.9, 3.6.1.-). Catalysed by nucleoside triphosphate diphosphatase: mazG (JWV26_19515); nucleoside triphosphate pyrophosphatase: maf (JWV26_15255).
* Adenosine <=> Adenine. Adenosine + Orthophosphate <=> Adenine + alpha-D-Ribose 1-phosphate (R01561, EC 2.4.2.1). Catalysed by purine-nucleoside/S-methyl-5'-thioadenosine phosphorylase / adenosine deaminase: pgeF; purine/pyrimidine-nucleoside phosphorylase: JWV26_23095.
* Xanthine => Xanthosine 5'-phosphate. Xanthosine 5'-phosphate + Diphosphate <=> Xanthine + 5-Phospho-alpha-D-ribose 1-diphosphate (R02142, EC 2.4.2.22, 2.4.2.8). Catalysed by hypoxanthine phosphoribosyltransferase: JWV26_15735; xanthine phosphoribosyltransferase: JWV26_11925.
* Xanthosine 5'-phosphate => Xanthosine. Xanthosine 5'-phosphate + H2O <=> Xanthosine + Orthophosphate (R02719, EC 3.1.3.5). Catalysed by 5'-nucleotidase: JWV26_22780; 5'/3'-nucleotidase: surE; 5'-nucleotidase / UDP-sugar diphosphatase: JWV26_16000.
* Xanthosine <=> Xanthine. Xanthosine + Orthophosphate <=> Xanthine + alpha-D-Ribose 1-phosphate (R02297, EC 2.4.2.1). Catalysed by purine/pyrimidine-nucleoside phosphorylase: JWV26_23095.
* ATP => AMP. ATP + H2O <=> AMP + Diphosphate (R00087, EC 3.6.1.9). Catalysed by nucleoside triphosphate diphosphatase: mazG.
* GTP => GMP. GTP + H2O <=> GMP + Diphosphate (R00426, EC 3.6.1.9). Catalysed by nucleoside triphosphate diphosphatase: mazG.
* UTP => UMP. UTP + H2O <=> UMP + Diphosphate (R00662, EC 3.6.1.9, 3.6.1.-). Catalysed by nucleoside triphosphate diphosphatase: mazG; nucleoside triphosphate pyrophosphatase: maf; UTP pyrophosphatase: JWV26_12960.
* CTP => CMP. CTP + H2O <=> CMP + Diphosphate (R00515, EC 3.6.1.9, 3.6.1.-). Catalysed by nucleoside triphosphate diphosphatase: mazG; nucleoside triphosphate pyrophosphatase: maf.
* XTP => Xanthosine 5'-phosphate. XTP + H2O <=> Xanthosine 5'-phosphate + Diphosphate (R02720, EC 3.6.1.66). Catalysed by XTP/dITP diphosphohydrolase: rdgB (JWV26_07820).
* dIDP <=> dITP. ATP + dIDP <=> ADP + dITP (R03530, EC 2.7.4.6). Catalysed by nucleoside-diphosphate kinase: ndk.
* dITP => 2'-Deoxyinosine 5'-phosphate. dITP + H2O <=> 2'-Deoxyinosine 5'-phosphate + Diphosphate (R03531, EC 3.6.1.66). Catalysed by XTP/dITP diphosphohydrolase: rdgB.
* 2'-Deoxyinosine 5'-phosphate => Deoxyinosine. 2'-Deoxyinosine 5'-phosphate + H2O <=> Deoxyinosine + Orthophosphate (R12958, EC 3.1.3.5). Catalysed by 5'-nucleotidase: JWV26_22780; 5'/3'-nucleotidase: surE; 5'-nucleotidase / UDP-sugar diphosphatase: JWV26_16000.
* IDP <=> ITP. ATP + IDP <=> ADP + ITP (R00722, EC 2.7.4.6). Catalysed by nucleoside-diphosphate kinase: ndk.
* dAMP <=> dADP. ATP + dAMP <=> ADP + dADP (R01547, EC 2.7.4.3). Catalysed by adenylate kinase: adk.
* dAMP => Deoxyadenosine. dAMP + H2O <=> Deoxyadenosine + Orthophosphate (R02088, EC 3.1.3.5). Catalysed by 5'-nucleotidase: JWV26_22780; 5'/3'-nucleotidase: surE; 5'-nucleotidase / UDP-sugar diphosphatase: JWV26_16000.

[Modules complete in this genome]
* Adenine ribonucleotide biosynthesis, IMP => ADP,ATP (M00049)
* Guanine ribonucleotide biosynthesis, IMP => GDP,GTP (M00050)
* Pyrimidine ribonucleotide biosynthesis, UMP => UDP/UTP,CDP/CTP (M00052)
* Deoxyribonucleotide biosynthesis, ADP/GDP/CDP/UDP => dATP/dGTP/dCTP/dUTP (M00053)
* Pyrimidine deoxyribonucleotide biosynthesis, UDP => dTTP (M00938)
* Guanine ribonucleotide degradation, GMP => Urate (M00959)
* Adenine ribonucleotide degradation, AMP => Urate (M00958)
